Cardiolipin Biosynthesis CL(18:0/20:2(11Z,14Z)/18:0/16:0) (SMP0213024)

Organism: Homo sapiens
Category: Metabolite Pathway / Metabolic

Description:
Cardiolipin (CL) is an important component of the inner mitochondrial membrane where it constitutes about 20% of the total lipid composition. It is essential for the optimal function of numerous enzymes that are involved in mitochondrial energy metabolism (Wikipedia). Cardiolipin biosynthesis occurs mainly in the mitochondria, but there also exists an alternative synthesis route for CDP-diacylglycerol that takes place in the endoplasmic reticulum. This second route may supplement this pathway. All membrane-localized enzymes are coloured dark green in the image. First, dihydroxyacetone phosphate (or glycerone phosphate) from glycolysis is used by the cytosolic enzyme glycerol-3-phosphate dehydrogenase [NAD(+)] to synthesize sn-glycerol 3-phosphate. Second, the mitochondrial outer membrane enzyme glycerol-3-phosphate acyltransferase esterifies an acyl-group to the sn-1 position of sn-glycerol 3-phosphate to form 1-acyl-sn-glycerol 3-phosphate (lysophosphatidic acid or LPA). Third, the enzyme 1-acyl-sn-glycerol-3-phosphate acyltransferase converts LPA into phosphatidic acid (PA or 1,2-diacyl-sn-glycerol 3-phosphate) by esterifying an acyl-group to the sn-2 position of the glycerol backbone. PA is then transferred to the inner mitochondrial membrane to continue cardiolipin synthesis. Fourth, magnesium-dependent phosphatidate cytidylyltransferase catalyzes the conversion of PA into CDP-diacylglycerol. Fifth, CDP-diacylglycerol--glycerol-3-phosphate 3-phosphatidyltransferase synthesizes phosphatidylglycerophosphate (PGP). Sixth, phosphatidylglycerophosphatase and protein-tyrosine phosphatase dephosphorylates PGP to form phosphatidylglycerol (PG). Last, cardiolipin synthase catalyzes the synthesis of cardiolipin by transferring a phosphatidyl group from a second CDP-diacylglycerol to PG. It requires a divalent metal cation cofactor.

Reactions among these elements:
1. Dihydroxyacetone phosphate + NADH => Glycerol 3-phosphate + NAD; enzyme: Glycerol-3-phosphate dehydrogenase [NAD(+)], cytoplasmic (GPD1)
2. LysoPA(18:0/0:0) + Eicosadienoyl-CoA => Coenzyme A + PA(18:0/20:2(11Z,14Z)); enzyme: 1-Acyl-sn-glycerol-3-phosphate acyltransferase epsilon

Proteins:
Glycerol-3-phosphate dehydrogenase [NAD(+)], cytoplasmic (GPD1, P21695); 1-Acyl-sn-glycerol-3-phosphate acyltransferase epsilon (AGPAT5, Q9NUQ2); Phosphatidate cytidylyltransferase 2 (CDS2, O95674); CDP-diacylglycerol--glycerol-3-phosphate 3-phosphatidyltransferase, mitochondrial (PGS1, Q32NB8); Phosphatidylglycerophosphatase and protein-tyrosine phosphatase 1 (PTPMT1, Q8WUK0); Cardiolipin synthase (CRLS1, Q9UJA2); Glycerol-3-phosphate acyltransferase

Genes in the diagram:
GPAM

Metabolites:
CDP-DG(18:0/16:0); Coenzyme A; Cytidine monophosphate; Cytidine triphosphate; Dihydroxyacetone phosphate; Eicosadienoyl-CoA; Glycerol 3-phosphate; Heptadecanoyl-CoA; Hydrogen Ion; LysoPA(18:0/0:0); NAD; NADH; PA(18:0/20:2(11Z,14Z)); PG(16:0/16:0); Phosphate; Pyrophosphate; Water

References:
PMID 16678169, PMID 21173190, PMID 22409430, PMID 18238778, PMID 16460752, PMID 24549054, PMID 7772607, PMID 14702039, PMID 17974005